One subsystem of ModelinRefCondition_mgdg183_9_12_15_c (bgoli/cbmpy-dev), a genome-scale metabolic model of an organism or community that the file does not name: 6 reactions.
The model file names no subsystems; reactions are grouped by the subsystem or pathway that their identifiers have in BiGG, VMH, KEGG or MetaCyc, so a group may be only a fragment of its pathway.

- H+ + L-Glutamate => CO2 + 4-Aminobutanoate in the cytosol. Glutamate Decarboxylase (EC 4.1.1.15), no gene assigned.
- H2O + Nicotinamide adenine dinucleotide phosphate + L-Glutamate <=> H+ + Nicotinamide adenine dinucleotide phosphate - reduced + 2-Oxoglutarate + Ammonium in the cytosol. glutamate dehydrogenase (NADP) (EC 1.4.1.13, 1.4.1.3, 1.4.1.4), no gene assigned.
- H+ + Nicotinamide adenine dinucleotide - reduced + 2-Oxoglutarate + L-Glutamine => Nicotinamide adenine dinucleotide + 2 L-Glutamate in the cytosol. glutamate synthase (NADH2) (EC 1.4.1.14), no gene assigned.
- ATP + L-Glutamate + Ammonium => ADP + H+ + Phosphate + L-Glutamine in the cytosol. glutamine synthetase (EC 6.3.1.2), no gene assigned.
- H2O + L-Glutamine => L-Glutamate + Ammonium in the cytosol. glutaminase (EC 1.4.1.13, 1.4.7.1, 3.5.1.2), no gene assigned.
- ATP + H2O + L-Glutamine + L-Glutamyl-tRNA(Gln) => ADP + H+ + Phosphate + L-Glutamate + L-Glutaminyl-tRNA(Gln) in the cytosol. glutamyl-tRNA(Gln) amidotransferase (EC 6.3.5.7), no gene assigned.

Subsystem: Glutamate metabolism